AH_model (Danielmoraisg/Master-degree): Histidine metabolism
Organism: an organism or community that the file does not name
13 reactions and 9 genes.

1. R03243 C3 (L-Histidinolphosphate+2-Oxoglutarate<=>3-(Imidazol-4-yl)-2-oxopropylphosphate+L-Glutamate) (aabah), EC 2.6.1.9
   C00026_2-Oxoglutarate + C01100_L-Histidinol phosphate <=> C00025_L-Glutamate + C01267_3-(Imidazol-4-yl)-2-oxopropyl phosphate  (cytoplasmic)
   Genes: HIS5_KLULA_KLLA0F03509g

2. R04558 C3 (N-(5'-Phospho-D-1'-ribulosylformimino)-5-amino-1-(5''-phospho-D-ribosyl)-4-imidazolecarboxamide+L-Glutamine<=>D-erythro-1-(Imidazol-4-yl)glycerol3-phosphate+1-(5'-Phosphoribosyl)-5-amino-4-imidazolecarboxamide+L-Glutamate) (aadcf)
   C04916_N-(5'-Phospho-D-1'-ribulosylformimino)-5-amino-1-(5''-phospho-D-ribosyl)-4-imidazolecarboxamide + C00064_L-Glutamine <=> C00025_L-Glutamate + C04677_1-(5'-Phosphoribosyl)-5-amino-4-imidazolecarboxamide + C04666_D-erythro-1-(Imidazol-4-yl)glycerol 3-phosphate  (cytoplasmic)

3. R03457 C3 (D-erythro-1-(Imidazol-4-yl)glycerol3-phosphate<=>3-(Imidazol-4-yl)-2-oxopropylphosphate+H2O) (abaaf), EC 4.2.1.19
   C04666_D-erythro-1-(Imidazol-4-yl)glycerol 3-phosphate <=> C00001 + C01267_3-(Imidazol-4-yl)-2-oxopropyl phosphate  (cytoplasmic)
   Genes: HIS3_KLLA0F00968g

4. R04996 C3 (Methylimidazoleacetaldehyde+NAD++H2O<=>Methylimidazoleaceticacid+NADH+H+) (aaegh), EC 1.2.1.5
   C00001 + C05827_Methylimidazole acetaldehyde + C00003_NAD+ <=> C05828_Methylimidazoleacetic acid + C00004_NADH + C00080_H+  (cytoplasmic)
   Genes: ALD4_KLULA_KLLA0F00440g or ALD5_KLULA_KLLA0C07777g

5. R03012 C3 (L-Histidinol+NAD+<=>L-Histidinal+NADH+H+) (abidc), EC 1.1.1.23
   C00860_L-Histidinol + C00003_NAD+ <=> C00004_NADH + C00080_H+ + C01929_L-Histidinal  (cytoplasmic)
   Genes: HIS4_KLLA0C01452g

6. R01163 C3 (L-Histidinal+H2O+NAD+=>L-Histidine+NADH+H+) (abidb), EC 1.1.1.23
   C00001 + C00003_NAD+ + C01929_L-Histidinal => C00135_L-Histidine + C00004_NADH + C00080_H+  (cytoplasmic)
   Genes: HIS4_KLLA0C01452g

7. R01159 C3 (L-Histidine+S-Adenosyl-L-methionine=>N(pi)-Methyl-L-histidine+S-Adenosyl-L-homocysteine) (abbfi)
   C00135_L-Histidine + C00019_S-Adenosyl-L-methionine => C01152_N(pi)-Methyl-L-histidine + C00021_S-Adenosyl-L-homocysteine  (cytoplasmic)

8. R02150 C3 (Histamine+Oxygen+H2O=>Imidazole-4-acetaldehyde+NH3+Hydrogenperoxide) (aafae), EC 1.4.3.22
   C00001 + C00388_Histamine + C00007_Oxygen => C00027_Hydrogen peroxide + C05130_Imidazole-4-acetaldehyde + C00014  (cytoplasmic)
   Genes: AMO1_KLULA_KLLA0E18371g

9. R04035 C3 (1-(5-Phospho-D-ribosyl)-ATP+H2O=>Phosphoribosyl-AMP+Diphosphate) (aafcf), EC 3.6.1.31
   C02739_1-(5-Phospho-D-ribosyl)-ATP + C00001 => C00013_Diphosphate + C02741_Phosphoribosyl-AMP  (cytoplasmic)
   Genes: HIS4_KLLA0C01452g

10. R04037 C3 (Phosphoribosyl-AMP+H2O<=>5-(5-Phospho-D-ribosylaminoformimino)-1-(5-phosphoribosyl)-imidazole-4-carboxamide) (aajdi), EC 3.5.4.19
   C00001 + C02741_Phosphoribosyl-AMP <=> C04896_5-(5-Phospho-D-ribosylaminoformimino)-1-(5-phosphoribosyl)-imidazole-4-carboxamide  (cytoplasmic)
   Genes: HIS4_KLLA0C01452g

11. R04640 C3 (5-(5-Phospho-D-ribosylaminoformimino)-1-(5-phosphoribosyl)-imidazole-4-carboxamide<=>N-(5'-Phospho-D-1'-ribulosylformimino)-5-amino-1-(5''-phospho-D-ribosyl)-4-imidazolecarboxamide) (abdga), EC 5.3.1.16
   C04896_5-(5-Phospho-D-ribosylaminoformimino)-1-(5-phosphoribosyl)-imidazole-4-carboxamide <=> C04916_N-(5'-Phospho-D-1'-ribulosylformimino)-5-amino-1-(5''-phospho-D-ribosyl)-4-imidazolecarboxamide  (cytoplasmic)
   Genes: HIS6_KLLA0D16148g

12. R03013 C3 (L-Histidinolphosphate+H2O=>L-Histidinol+Orthophosphate) (aafdi), EC 3.1.3.15
   C00001 + C01100_L-Histidinol phosphate => C00860_L-Histidinol + C00009_Orthophosphate  (cytoplasmic)
   Genes: HIS2_KLULA_KLLA0A08470g

13. R01071 C3 (ATP+5-Phospho-alpha-D-ribose1-diphosphate=>1-(5-Phospho-D-ribosyl)-ATP+Diphosphate) (abchb), EC 2.4.2.17
   C00119_5-Phospho-alpha-D-ribose 1-diphosphate + C00002_ATP => C00013_Diphosphate + C02739_1-(5-Phospho-D-ribosyl)-ATP  (cytoplasmic)
   Genes: HIS1_KLLA0F27489g

Genes: HIS5_KLULA_KLLA0F03509g, ALD4_KLULA_KLLA0F00440g, ALD5_KLULA_KLLA0C07777g, AMO1_KLULA_KLLA0E18371g, HIS4_KLLA0C01452g, HIS2_KLULA_KLLA0A08470g, HIS3_KLLA0F00968g, HIS1_KLLA0F27489g, HIS6_KLLA0D16148g